One subsystem of SRR9274988.asm1 (Gibbons-Lab/2021_microbiome_course_data), a genome-scale metabolic model of an organism or community that the file does not name: 73 reactions and 1 gene.
The model file names no subsystems; reactions are grouped by the subsystem or pathway that their identifiers have in BiGG, VMH, KEGG or MetaCyc, so a group may be only a fragment of its pathway.

- 3 oxo 4Z decenoyl CoA + H+ + NADPH <-> 3 Hydroxy 4Z decenoyl CoA + NADP+ in the cytosol. 3R  3 Hydroxyacyl CoANADP oxidoreductase, no gene assigned.
- 3 Hydroxy 4Z decenoyl CoA <-> 2 trans 4 cis decadienoyl CoA + H2O in the cytosol. 3 hydroxyacyl Coa dehydratase   R  3 hydroxy  4Z  decenyl CoA, no gene assigned.
- 3 Hydroxy 4Z decenoyl CoA + H2O -> 3 Hydroxy 4Z decenic acid + CoA + H+ in the cytosol. R hydroxy phenyl acyl CoA thioesterase  C101, encoded by k141_90_40.
- 3 Hydroxy 4Z decenic acid + ATP + CoA -> 3 Hydroxy 4Z decenoyl CoA + AMP + Diphosphate in the cytosol. R 3 Hydroxyacid Acyl CoA Synthetase  C101, no gene assigned.
- 3 oxo 5Z tetradecenyl CoA + H+ + NADPH <-> 3 hydroxy 5Z tetradecenyl CoA + NADP+ in the cytosol. R  Hydroxyacyl CoANADP oxidoreductase, no gene assigned.
- 3 hydroxy 5Z tetradecenyl CoA <-> H2O + Trans cis tetradeca 2 5 dienoyl CoA in the cytosol. 3 hydroxyacyl Coa dehydratase   3R  3 hydroxy  5Z  tetradecenyl CoA, no gene assigned.
- 3 hydroxy 5Z tetradecenyl CoA + H2O -> 3 hydroxy 5Z tetradecenic acid + CoA + H+ in the cytosol. R hydroxy acyl CoA thioesterase  C141, encoded by k141_90_40.
- 3 hydroxy 5Z tetradecenic acid + ATP + CoA -> 3 hydroxy 5Z tetradecenyl CoA + AMP + Diphosphate in the cytosol. R 3 Hydroxyacid Acyl CoA Synthetase  C141, no gene assigned.
- 3 oxoheptanoyl CoA + H+ + NADPH <-> 3 Hydroxyheptanoyl CoA + NADP+ in the cytosol. 3R  3 Hydroxyacyl CoANADP oxidoreductase, no gene assigned.
- 3 Hydroxyheptanoyl CoA <-> H2O + Hep 2 enoyl CoA in the cytosol. 3 hydroxyacyl Coa dehydratase   3R  3 hydroxyheptanoyl CoA, no gene assigned.
- 3 Hydroxyheptanoyl CoA + H2O -> 3 hydroxyheptanoic acid + CoA + H+ in the cytosol. R hydroxy acyl CoA thioesterase  C70, encoded by k141_90_40.
- 3 hydroxyheptanoic acid + ATP + CoA -> 3 Hydroxyheptanoyl CoA + AMP + Diphosphate in the cytosol. R 3 Hydroxyacid Acyl CoA Synthetase  C70, no gene assigned.
- 3 Oxononanoyl CoA + H+ + NADPH <-> 3 Hydroxynonanoyl CoA + NADP+ in the cytosol. 3R  3 Hydroxyacyl CoANADP oxidoreductase, no gene assigned.
- 3 Hydroxynonanoyl CoA <-> H2O + Nona 2 enoyl CoA in the cytosol. 3 hydroxyacyl Coa dehydratase   3R  3 hydroxynonanoyl CoA, no gene assigned.
- 3 Hydroxynonanoyl CoA + H2O -> 3 hydroxynonanoic acid + CoA + H+ in the cytosol. R hydroxy acyl CoA thioesterase  C90, encoded by k141_90_40.
- 3 hydroxynonanoic acid + ATP + CoA -> 3 Hydroxynonanoyl CoA + AMP + Diphosphate in the cytosol. R 3 Hydroxyacid Acyl CoA Synthetase  C90, no gene assigned.
- 3 Oxophenyldecanoyl CoA + H+ + NADPH <-> 3 Hydroxyphenyldecanoyl CoA + NADP+ in the cytosol. R  Hydroxyacyl CoANADP oxidoreductase, no gene assigned.
- 3 Hydroxyphenyldecanoyl CoA <-> H2O + Phenyl deca 2 enoyl CoA in the cytosol. 3 hydroxyacyl Coa dehydratase   3R  3 hydroxyphenyldecanoyl CoA, no gene assigned.
- 3 Hydroxyphenyldecanoyl CoA + H2O -> 3 Hydroxy 10 phenyldecanoic acid + CoA + H+ in the cytosol. R hydroxy phenyl acyl CoA thioesterase  Phenyl C100, encoded by k141_90_40.
- 3 Hydroxy 10 phenyldecanoic acid + ATP + CoA -> 3 Hydroxyphenyldecanoyl CoA + AMP + Diphosphate in the cytosol. R 3 Hydroxyacid Acyl CoA Synthetase  Phenyl C100, no gene assigned.
- 3 Oxophenylbutanoyl CoA + H+ + NADPH <-> 3 Hydroxyphenylbutanoyl CoA + NADP+ in the cytosol. R  Hydroxyacyl CoANADP oxidoreductase, no gene assigned.
- 3 Hydroxyphenylbutanoyl CoA <-> H2O + 4 Phenyl but 2 enoyl CoA in the cytosol. 3 hydroxyacyl Coa dehydratase   3R  3 hydroxyphenylbutanoyl CoA, no gene assigned.
- 3 Hydroxyphenylbutanoyl CoA + H2O -> 3 Hydroxyphenylbutanoic acid + CoA + H+ in the cytosol. R hydroxy phenyl acyl CoA thioesterase  Phenyl C40, encoded by k141_90_40.
- 3 Hydroxyphenylbutanoic acid + ATP + CoA -> 3 Hydroxyphenylbutanoyl CoA + AMP + Diphosphate in the cytosol. R 3 Hydroxyacid Acyl CoA Synthetase  Phenyl C40, no gene assigned.
- 3 Oxophenylpentanoyl CoA + H+ + NADPH <-> 3 Hydroxyphenylpentanoyl CoA + NADP+ in the cytosol. R  Hydroxyacyl CoANADP oxidoreductase, no gene assigned.
- 3 Hydroxyphenylpentanoyl CoA <-> H2O + Phenyl pent 2 enoyl CoA in the cytosol. 3 hydroxyacyl Coa dehydratase   3R  3 hydroxyphenylpentanoyl CoA, no gene assigned.
- 3 Hydroxyphenylpentanoyl CoA + H2O -> 3 Hydroxy 5 phenylpentanoic acic + CoA + H+ in the cytosol. R hydroxy phenyl acyl CoA thioesterase  Phenyl C50, encoded by k141_90_40.
- 3 Hydroxy 5 phenylpentanoic acic + ATP + CoA -> 3 Hydroxyphenylpentanoyl CoA + AMP + Diphosphate in the cytosol. R 3 Hydroxyacid Acyl CoA Synthetase  Phenyl C50, no gene assigned.
- 3 Oxophenylhexanoyl CoA + H+ + NADPH <-> 3 Hydroxyphenylhexanoyl CoA + NADP+ in the cytosol. R  Hydroxyacyl CoANADP oxidoreductase, no gene assigned.
- 3 Hydroxyphenylhexanoyl CoA <-> H2O + Phenyl hexa 2 enoyl CoA in the cytosol. 3 hydroxyacyl Coa dehydratase   3R  3 hydroxyphenylhexanoyl CoA, no gene assigned.
- 3 Hydroxyphenylhexanoyl CoA + H2O -> 3 Hydroxy 6 phenylhexanoic acid + CoA + H+ in the cytosol. R hydroxy phenyl acyl CoA thioesterase  Phenyl C60, encoded by k141_90_40.
- 3 Hydroxy 6 phenylhexanoic acid + ATP + CoA -> 3 Hydroxyphenylhexanoyl CoA + AMP + Diphosphate in the cytosol. R 3 Hydroxyacid Acyl CoA Synthetase  Phenyl C60, no gene assigned.
- 3 Oxophenylheptanoyl CoA + H+ + NADPH <-> 3 Hydroxyphenylheptanoyl CoA + NADP+ in the cytosol. R  Hydroxyacyl CoANADP oxidoreductase, no gene assigned.
- 3 Hydroxyphenylheptanoyl CoA <-> H2O + Phenyl hepta 2 enoyl CoA in the cytosol. 3 hydroxyacyl Coa dehydratase   3R  3 hydroxyphenylheptanoyl CoA, no gene assigned.
- 3 Hydroxyphenylheptanoyl CoA + H2O -> 3 Hydroxy 7 phenylheptanoic acid + CoA + H+ in the cytosol. R hydroxy phenyl acyl CoA thioesterase  Phenyl C70, encoded by k141_90_40.
- 3 Hydroxy 7 phenylheptanoic acid + ATP + CoA -> 3 Hydroxyphenylheptanoyl CoA + AMP + Diphosphate in the cytosol. R 3 Hydroxyacid Acyl CoA Synthetase  Phenyl C70, no gene assigned.
- 3 Oxophenyloctanoyl CoA + H+ + NADPH <-> 3 Hydroxyphenyloctanoyl CoA + NADP+ in the cytosol. R  Hydroxyacyl CoANADP oxidoreductase, no gene assigned.
- 3 Hydroxyphenyloctanoyl CoA <-> H2O + Phenyl octa 2 enoyl CoA in the cytosol. 3 hydroxyacyl Coa dehydratase   3R  3 hydroxyphenyloctanoyl CoA, no gene assigned.
- 3 Hydroxyphenyloctanoyl CoA + H2O -> 3 Hydroxy 8 phenyloctanoic acid + CoA + H+ in the cytosol. R hydroxy phenyl acyl CoA thioesterase  Phenyl C80, encoded by k141_90_40.
- 3 Hydroxy 8 phenyloctanoic acid + ATP + CoA -> 3 Hydroxyphenyloctanoyl CoA + AMP + Diphosphate in the cytosol. R 3 Hydroxyacid Acyl CoA Synthetase  Phenyl C80, no gene assigned.
- 3 Oxophenylnonanoyl CoA + H+ + NADPH <-> 3 Hydroxyphenylnonanoyl CoA + NADP+ in the cytosol. R  Hydroxyacyl CoANADP oxidoreductase, no gene assigned.
- 3 Hydroxyphenylnonanoyl CoA <-> H2O + Phenyl nona 2 enoyl CoA in the cytosol. 3 hydroxyacyl Coa dehydratase   3R  3 hydroxyphenylnonanoyl CoA, no gene assigned.
- 3 Hydroxyphenylnonanoyl CoA + H2O -> 3 Hydroxy 9 phenylnonanoic acid + CoA + H+ in the cytosol. R hydroxy phenyl acyl CoA thioesterase  Phenyl C90, encoded by k141_90_40.
- 3 Hydroxy 9 phenylnonanoic acid + ATP + CoA -> 3 Hydroxyphenylnonanoyl CoA + AMP + Diphosphate in the cytosol. R 3 Hydroxyacid Acyl CoA Synthetase  Phenyl C90, no gene assigned.
- 3 Oxo 6 acetylthiohexanoyl CoA + H+ + NADPH <-> 3 Hydroxy 6 acetylthiohexanoyl CoA + NADP+ in the cytosol. R  Hydroxyacyl CoANADP oxidoreductase, no gene assigned.
- 3 Hydroxy 6 acetylthiohexanoyl CoA <-> 6 acetylthiohex 2 enoyl CoA + H2O in the cytosol. 3 hydroxyacyl Coa dehydratase   3R  3 hydroxy 6 acetylthiohexanoyl CoA, no gene assigned.
- 3 Hydroxy 6 acetylthiohexanoyl CoA + H2O -> 3 Hydroxy 6acetylthiohexanoic acid + CoA + H+ in the cytosol. R hydroxy acetylthio acyl CoA thioesterase  Acetylthio C60, encoded by k141_90_40.
- 3 Hydroxy 6acetylthiohexanoic acid + ATP + CoA -> 3 Hydroxy 6 acetylthiohexanoyl CoA + AMP + Diphosphate in the cytosol. R 3 Hydroxyacid Acyl CoA Synthetase  Acetylthio C60, no gene assigned.
- 3 hydroxydecanoic acid + ATP + CoA -> (R)-Hydroxydecanoyl-CoA + AMP + Diphosphate in the cytosol. R 3 Hydroxyacid Acyl CoA Synthetase  C100, no gene assigned.
- (R)-Hydroxydecanoyl-CoA + H2O -> 3 hydroxydecanoic acid + CoA + H+ in the cytosol. R hydroxy acyl CoA thioesterase  C100, encoded by k141_90_40.
- 3 Hydroxydodecanoic acid + ATP + CoA -> (R)-3-Hydroxydodecanoyl-CoA + AMP + Diphosphate in the cytosol. R 3 Hydroxyacid Acyl CoA Synthetase  C120, no gene assigned.
- (R)-3-Hydroxydodecanoyl-CoA + H2O -> 3 Hydroxydodecanoic acid + CoA + H+ in the cytosol. R hydroxy acyl CoA thioesterase  C120, encoded by k141_90_40.
- 3 Hydroxydodecanoic 5 en acid + ATP + CoA -> (R)-Hydroxydodecanoyl-5-en-CoA + AMP + Diphosphate in the cytosol. R 3 Hydroxyacid Acyl CoA Synthetase  C121, no gene assigned.
- (R)-Hydroxydodecanoyl-5-en-CoA + H2O -> 3 Hydroxydodecanoic 5 en acid + CoA + H+ in the cytosol. R hydroxy acyl CoA thioesterase  C121, encoded by k141_90_40.
- 3 Hydroxydodecanoic 6 en acid + ATP + CoA -> 3 hydroxy 6Z dodedecenyl CoA + AMP + Diphosphate in the cytosol. R 3 Hydroxyacid Acyl CoA Synthetase  C121d6, no gene assigned.
- 3 hydroxy 6Z dodedecenyl CoA + H2O -> 3 Hydroxydodecanoic 6 en acid + CoA + H+ in the cytosol. R hydroxy acyl CoA thioesterase  C121d6, encoded by k141_90_40.
- 3 Hydroxytetradecanoic acid + ATP + CoA -> (R)-3-hydroxytetradecanoyl-coa + AMP + Diphosphate in the cytosol. R 3 Hydroxyacid Acyl CoA Synthetase  C140, no gene assigned.
- (R)-3-hydroxytetradecanoyl-coa + H2O -> 3 Hydroxytetradecanoic acid + CoA + H+ in the cytosol. R hydroxy acyl CoA thioesterase  C140, encoded by k141_90_40.
- 3 hydroxy cis myristol 7 en + ATP + CoA -> (R)-3-hydroxy-cis-myristol-7-eoyl-CoA + AMP + Diphosphate in the cytosol. R 3 Hydroxyacid Acyl CoA Synthetase  C141, no gene assigned.
- (R)-3-hydroxy-cis-myristol-7-eoyl-CoA + H2O -> 3 hydroxy cis myristol 7 en + CoA + H+ in the cytosol. R hydroxy acyl CoA thioesterase  C141, encoded by k141_90_40.
- 3 hydroxy 5Z 8Z tetradecedienic acid + ATP + CoA -> 3 hydroxy 5Z 8Z tetradecedienyl CoA + AMP + Diphosphate in the cytosol. R 3 Hydroxyacid Acyl CoA Synthetase  C142, no gene assigned.
- 3 hydroxy 5Z 8Z tetradecedienyl CoA <-> H2O + Trans cis cis tetradec 2 5 8 trienoyl CoA in the cytosol. 3 hydroxyacyl Coa dehydratase   3R  3 hydroxy 5Z 8Z  tetradecedienyl CoA, no gene assigned.
- 3 hydroxy 5Z 8Z tetradecedienyl CoA + H2O -> 3 hydroxy 5Z 8Z tetradecedienic acid + CoA + H+ in the cytosol. R hydroxy acyl CoA thioesterase  C142, encoded by k141_90_40.
- 3 Hydroxyhexadecanoic acid + ATP + CoA -> 3 Hydroxyhexadecanoyl CoA + AMP + Diphosphate in the cytosol. R 3 Hydroxyacid Acyl CoA Synthetase  C160, no gene assigned.
- 3 Hydroxyhexadecanoyl CoA + H2O -> 3 Hydroxyhexadecanoic acid + CoA + H+ in the cytosol. R hydroxy acyl CoA thioesterase  C160, encoded by k141_90_40.
- 3 Hydroxypentanoic acid + ATP + CoA -> 3 Hydroxpypentoyl CoA + AMP + Diphosphate in the cytosol. R 3 Hydroxyacid Acyl CoA Synthetase  C50, no gene assigned.
- 3 Hydroxpypentoyl CoA + H2O -> 3 Hydroxypentanoic acid + CoA + H+ in the cytosol. R hydroxy acyl CoA thioesterase  C50, encoded by k141_90_40.
- 3 hydroxyhexanoic acid + ATP + CoA -> (R)-Hydroxyhexanoyl-CoA + AMP + Diphosphate in the cytosol. R 3 Hydroxyacid Acyl CoA Synthetase  C60, no gene assigned.
- (R)-Hydroxyhexanoyl-CoA + H2O -> 3 hydroxyhexanoic acid + CoA + H+ in the cytosol. R hydroxy acyl CoA thioesterase  C60, encoded by k141_90_40.
- 3 hydroxyoctanoic acid + ATP + CoA -> (R)-Hydroxyoctanoyl-CoA + AMP + Diphosphate in the cytosol. R 3 Hydroxyacid Acyl CoA Synthetase  C80, no gene assigned.
- (R)-Hydroxyoctanoyl-CoA + H2O -> 3 hydroxyoctanoic acid + CoA + H+ in the cytosol. R hydroxy acyl CoA thioesterase  C80, encoded by k141_90_40.
- 3 Hydroxy 4 acetylthiobutanoic acid + ATP + CoA -> 3 Hydroxy 4 acetylthiobutanyl CoA + AMP + Diphosphate in the cytosol. R 3 Hydroxyacid Acyl CoA Synthetase  Acetylthio C40, no gene assigned.
- 3 Hydroxy 4 acetylthiobutanyl CoA + H2O -> 3 Hydroxy 4 acetylthiobutanoic acid + CoA + H+ in the cytosol. R hydroxy acetylthio acyl CoA thioesterase  Acetylthio C40, encoded by k141_90_40.

Subsystem: PHAs Metabolism